A KEGG organism pathway
Organism: Acinetobacter baumannii LAC-4 (Prokaryotes > Bacteria > other Gammaproteobacteria > Acinetobacter) (part 4 of 8)
Derived from the reference map by orthology, which does not show that the pathway is active here.

Reaction sequence 53:
(2) (S)-1-Pyrroline-5-carboxylate <=> L-Glutamate 5-semialdehyde. L-Glutamate 5-semialdehyde <=> (S)-1-Pyrroline-5-carboxylate + H2O (R03314). Non-enzymatic.
(3) L-Glutamate 5-semialdehyde <=> L-Glutamate. L-Glutamate 5-semialdehyde + NADP+ + H2O <=> L-Glutamate + NADPH + H+ (R13148, EC 1.2.1.88). Catalysed by RHH-type transcriptional regulator, proline utilization regulon repressor / proline dehydrogenase / delta 1-pyrroline-5-carboxylate dehydrogenase: ABLAC_23770.

Reaction sequence 54 (genes listed for only part of it):
(1) UDP-N-acetyl-alpha-D-glucosamine <=> UDP-3-O-(3-hydroxytetradecanoyl)-N-acetylglucosamine. (3R)-3-Hydroxytetradecanoyl-[acyl-carrier protein] + UDP-N-acetyl-alpha-D-glucosamine <=> Acyl-carrier protein + UDP-3-O-(3-hydroxytetradecanoyl)-N-acetylglucosamine (R04567, EC 2.3.1.129). Catalysed by UDP-N-acetylglucosamine acyltransferase: ABLAC_16010.
(2) UDP-3-O-(3-hydroxytetradecanoyl)-N-acetylglucosamine <=> UDP-3-O-(3-hydroxytetradecanoyl)-D-glucosamine. UDP-3-O-(3-hydroxytetradecanoyl)-N-acetylglucosamine + H2O <=> UDP-3-O-(3-hydroxytetradecanoyl)-D-glucosamine + Acetate (R04587, EC 3.5.1.108). Catalysed by UDP-3-O-[3-hydroxymyristoyl] N-acetylglucosamine deacetylase: ABLAC_01670.
(3) UDP-3-O-(3-hydroxytetradecanoyl)-D-glucosamine <=> UDP-2,3-bis(3-hydroxytetradecanoyl)glucosamine. UDP-3-O-(3-hydroxytetradecanoyl)-D-glucosamine + (3R)-3-Hydroxytetradecanoyl-[acyl-carrier protein] <=> UDP-2,3-bis(3-hydroxytetradecanoyl)glucosamine + Acyl-carrier protein (R04550, EC 2.3.1.191). Catalysed by UDP-3-O-[3-hydroxymyristoyl] glucosamine N-acyltransferase: ABLAC_15990.
(4) UDP-2,3-bis(3-hydroxytetradecanoyl)glucosamine <=> Lipid X. UDP-2,3-bis(3-hydroxytetradecanoyl)glucosamine + H2O <=> UMP + Lipid X (R04549, EC 3.6.1.54). Catalysed by UDP-2,3-diacylglucosamine hydrolase: ABLAC_14050.
(5) UDP-2,3-bis(3-hydroxytetradecanoyl)glucosamine + Lipid X <=> Lipid A disaccharide. UDP-2,3-bis(3-hydroxytetradecanoyl)glucosamine + Lipid X <=> UDP + Lipid A disaccharide (R04606, EC 2.4.1.182). Catalysed by lipid-A-disaccharide synthase: ABLAC_25040.
(6) Lipid A disaccharide <=> 2,3,2'3'-Tetrakis(3-hydroxytetradecanoyl)-D-glucosaminyl-1,6-beta-D-glucosamine 1,4'-bisphosphate. ATP + Lipid A disaccharide <=> ADP + 2,3,2'3'-Tetrakis(3-hydroxytetradecanoyl)-D-glucosaminyl-1,6-beta-D-glucosamine 1,4'-bisphosphate (R04657, EC 2.7.1.130). Catalysed by tetraacyldisaccharide 4'-kinase: ABLAC_24070.
(7) 2,3,2'3'-Tetrakis(3-hydroxytetradecanoyl)-D-glucosaminyl-1,6-beta-D-glucosamine 1,4'-bisphosphate <=> 3-Deoxy-D-manno-octulosonyl-lipid IV(A). 2,3,2'3'-Tetrakis(3-hydroxytetradecanoyl)-D-glucosaminyl-1,6-beta-D-glucosamine 1,4'-bisphosphate + CMP-3-deoxy-D-manno-octulosonate <=> 3-Deoxy-D-manno-octulosonyl-lipid IV(A) + CMP (R04658, EC 2.4.99.12). Catalysed by 3-deoxy-D-manno-octulosonic-acid transferase: ABLAC_01850.
(8) 3-Deoxy-D-manno-octulosonyl-lipid IV(A) <=> KDO2-lipid IVA. 3-Deoxy-D-manno-octulosonyl-lipid IV(A) + CMP-3-deoxy-D-manno-octulosonate <=> KDO2-lipid IVA + CMP (R05074, EC 2.4.99.13). Catalysed by 3-deoxy-D-manno-octulosonic-acid transferase: ABLAC_01850.
(9) KDO2-lipid IVA <=> Lauroyl-KDO2-lipid IV(A). Dodecanoyl-[acyl-carrier protein] + KDO2-lipid IVA <=> Lauroyl-KDO2-lipid IV(A) + Acyl-carrier protein (R05146, EC 2.3.1.241). Catalysed by Kdo2-lipid IVA lauroyltransferase/acyltransferase: ABLAC_08940, ABLAC_20880, ABLAC_33570.
(10) Lauroyl-KDO2-lipid IV(A) <=> KDO2-lipid A. Reaction R05075. No gene is listed for this step.

Reaction sequence 55 (genes listed for only part of it):
(1) L-Aspartate <=> 4-Phospho-L-aspartate. Reaction R00480 (ABLAC_19870), as in step 1 of reaction sequence 7.
(2) 4-Phospho-L-aspartate <=> L-Aspartate 4-semialdehyde. Reaction R02291 (ABLAC_33610), as in step 2 of reaction sequence 7.
(3) L-Aspartate 4-semialdehyde <=> L-Homoserine. Reaction R01773 (ABLAC_25570, ABLAC_35410), as in step 3 of reaction sequence 20. Alternatively: Reaction R01775 (ABLAC_25570, ABLAC_35410), as in step 3 of reaction sequence 20.
(4) L-Homoserine <=> O-Succinyl-L-homoserine. Succinyl-CoA + L-Homoserine <=> CoA + O-Succinyl-L-homoserine (R01777, EC 2.3.1.46). Catalysed by homoserine O-acetyltransferase/O-succinyltransferase: ABLAC_33150.
(5) O-Succinyl-L-homoserine <=> L-Cystathionine. Reaction R03260. No gene is listed for this step.
(6) From the product of step 3: L-Homoserine <=> O-Phospho-L-homoserine. Reaction R01771 (ABLAC_07070, ABLAC_18050, ABLAC_02580), as in step 4 of reaction sequence 20.
(7) O-Phospho-L-homoserine <=> L-Cystathionine. Reaction R13363. No gene is listed for this step.
(8) L-Cystathionine <=> L-Homocysteine. L-Cystathionine + H2O <=> L-Homocysteine + Ammonia + Pyruvate (R01286, EC 4.4.1.13). Catalysed by cysteine-S-conjugate beta-lyase: ABLAC_04260.
(9) L-Homocysteine <=> L-Methionine. 5-Methyltetrahydrofolate + L-Homocysteine <=> Tetrahydrofolate + L-Methionine (R00946, EC 2.1.1.13). Catalysed by 5-methyltetrahydrofolate--homocysteine methyltransferase: ABLAC_17390. Alternatively: 5-Methyltetrahydropteroyltri-L-glutamate + L-Homocysteine <=> Tetrahydropteroyltri-L-glutamate + L-Methionine (R04405, EC 2.1.1.14). Catalysed by 5-methyltetrahydropteroyltriglutamate--homocysteine methyltransferase: ABLAC_31100.

Reaction sequence 56 (genes listed for only part of it):
(1) Acetyl-CoA <=> Pyruvate. Reaction R01196 or R10866. No gene is listed for this step.
(2) Pyruvate <=> Phosphoenolpyruvate. ATP + Pyruvate + H2O <=> AMP + Phosphoenolpyruvate + Orthophosphate (R00199, EC 2.7.9.2). Catalysed by pyruvate, water dikinase: ABLAC_13390.
(3) Phosphoenolpyruvate <=> Oxaloacetate. Orthophosphate + Oxaloacetate <=> H2O + Phosphoenolpyruvate + CO2 (R00345, EC 4.1.1.31). Catalysed by phosphoenolpyruvate carboxylase: ABLAC_00280.
(4) Oxaloacetate <=> (S)-Malate. Reaction R00342 (ABLAC_04880), as in step 10 of reaction sequence 3.
(5) (S)-Malate <=> Fumarate. Reaction R01082 (ABLAC_33020, ABLAC_15760), as in step 9 of reaction sequence 3.
(6) Fumarate <=> Succinate. Reaction R02164 (ABLAC_07860, ABLAC_07870, ABLAC_07840, ABLAC_07850), as in step 8 of reaction sequence 3.
(7) Succinate <=> Succinyl-CoA. Reaction R00405 (ABLAC_07930, ABLAC_07920), as in step 7 of reaction sequence 3.
(8) Succinyl-CoA <=> 2-Oxoglutarate. Reaction R01197. No gene is listed for this step.
(9) 2-Oxoglutarate <=> Isocitrate. Reaction R00267 (ABLAC_10010, ABLAC_10030), as in step 3 of reaction sequence 3.
(10) Isocitrate <=> cis-Aconitate. Reaction R01900 (ABLAC_32270, ABLAC_13780), as in step 2 of reaction sequence 3.
(11) cis-Aconitate <=> Citrate. Reaction R01325 (ABLAC_32270, ABLAC_13780), as in step 2 of reaction sequence 3.
(12) Citrate <=> (3S)-Citryl-CoA. Reaction R01322. No gene is listed for this step.
(13) (3S)-Citryl-CoA <=> Oxaloacetate + Acetyl-CoA. Reaction R00354. No gene is listed for this step.

Reaction sequence 57:
(1) Phenylacetic acid <=> Phenylacetyl-CoA. ATP + Phenylacetic acid + CoA <=> AMP + Diphosphate + Phenylacetyl-CoA (R02539, EC 6.2.1.30). Catalysed by phenylacetate-CoA ligase: ABLAC_21700.
(2) Phenylacetyl-CoA <=> 2-(1,2-Epoxy-1,2-dihydrophenyl)acetyl-CoA. Phenylacetyl-CoA + Oxygen + NADPH + H+ <=> 2-(1,2-Epoxy-1,2-dihydrophenyl)acetyl-CoA + H2O + NADP+ (R09838, EC 1.14.13.149). Catalysed by ring-1,2-phenylacetyl-CoA epoxidase subunit PaaA: ABLAC_21610; ring-1,2-phenylacetyl-CoA epoxidase subunit PaaB: ABLAC_21620; ring-1,2-phenylacetyl-CoA epoxidase subunit PaaC: ABLAC_21630; ring-1,2-phenylacetyl-CoA epoxidase subunit PaaD: ABLAC_21640; ring-1,2-phenylacetyl-CoA epoxidase subunit PaaE: ABLAC_21650.
(3) 2-(1,2-Epoxy-1,2-dihydrophenyl)acetyl-CoA <=> 2-Oxepin-2(3H)-ylideneacetyl-CoA (R09837, EC 5.3.3.18). Catalysed by 2-(1,2-epoxy-1,2-dihydrophenyl)acetyl-CoA isomerase: ABLAC_21670.
(4) 2-Oxepin-2(3H)-ylideneacetyl-CoA <=> 3-Oxo-5,6-dehydrosuberyl-CoA semialdehyde. 2-Oxepin-2(3H)-ylideneacetyl-CoA + H2O <=> 3-Oxo-5,6-dehydrosuberyl-CoA semialdehyde (R09836, EC 3.3.2.12). Catalysed by oxepin-CoA hydrolase / 3-oxo-5,6-dehydrosuberyl-CoA semialdehyde dehydrogenase: ABLAC_21600.
(5) 3-Oxo-5,6-dehydrosuberyl-CoA semialdehyde <=> 3-Oxo-5,6-dehydrosuberyl-CoA. 3-Oxo-5,6-dehydrosuberyl-CoA semialdehyde + NADP+ + H2O <=> 3-Oxo-5,6-dehydrosuberyl-CoA + NADPH + H+ (R09820, EC 1.2.1.91). Catalysed by oxepin-CoA hydrolase / 3-oxo-5,6-dehydrosuberyl-CoA semialdehyde dehydrogenase: ABLAC_21600.
(6) 3-Oxo-5,6-dehydrosuberyl-CoA <=> 5-Carboxy-2-pentenoyl-CoA. 3-Oxo-5,6-dehydrosuberyl-CoA + CoA <=> 5-Carboxy-2-pentenoyl-CoA + Acetyl-CoA (R09839, EC 2.3.1.223). Catalysed by 2-(1,2-epoxy-1,2-dihydrophenyl)acetyl-CoA isomerase: ABLAC_21670.
(7) 5-Carboxy-2-pentenoyl-CoA <=> (3S)-3-Hydroxyadipyl-CoA. 5-Carboxy-2-pentenoyl-CoA + H2O <=> (3S)-3-Hydroxyadipyl-CoA (R06942, EC 4.2.1.17). Catalysed by enoyl-CoA hydratase: ABLAC_21660, ABLAC_22000, ABLAC_36460; 3-hydroxyacyl-CoA dehydrogenase / enoyl-CoA hydratase / 3-hydroxybutyryl-CoA epimerase: ABLAC_06290; 3-hydroxyacyl-CoA dehydrogenase / enoyl-CoA hydratase / 3-hydroxybutyryl-CoA epimerase / enoyl-CoA isomerase: ABLAC_34810.
(8) (3S)-3-Hydroxyadipyl-CoA <=> 3-Oxoadipyl-CoA. (3S)-3-Hydroxyadipyl-CoA + NAD+ <=> 3-Oxoadipyl-CoA + NADH + H+ (R06941, EC 1.1.1.157, 1.1.1.35). Catalysed by 3-hydroxybutyryl-CoA dehydrogenase: ABLAC_21680, ABLAC_21980; 3-hydroxyacyl-CoA dehydrogenase / enoyl-CoA hydratase / 3-hydroxybutyryl-CoA epimerase: ABLAC_06290; 3-hydroxyacyl-CoA dehydrogenase / enoyl-CoA hydratase / 3-hydroxybutyryl-CoA epimerase / enoyl-CoA isomerase: ABLAC_34810.
(9) 3-Oxoadipyl-CoA <=> Succinyl-CoA. Succinyl-CoA + Acetyl-CoA <=> CoA + 3-Oxoadipyl-CoA (R00829, EC 2.3.1.16). Catalysed by acetyl-CoA acyltransferase: ABLAC_34820.

Reaction sequence 58 (genes listed for only part of it):
(1) GTP <=> 2,5-Diamino-6-(5-phospho-D-ribosylamino)pyrimidin-4(3H)-one. GTP + 4 H2O <=> Formate + 2,5-Diamino-6-(5-phospho-D-ribosylamino)pyrimidin-4(3H)-one + 2 Orthophosphate (R00425, EC 3.5.4.25). Catalysed by GTP cyclohydrolase II: ABLAC_03970; 3,4-dihydroxy 2-butanone 4-phosphate synthase / GTP cyclohydrolase II: ABLAC_00890.
(2) 2,5-Diamino-6-(5-phospho-D-ribosylamino)pyrimidin-4(3H)-one <=> 5-Amino-6-(5'-phosphoribosylamino)uracil. 2,5-Diamino-6-(5-phospho-D-ribosylamino)pyrimidin-4(3H)-one + H2O <=> 5-Amino-6-(5'-phosphoribosylamino)uracil + Ammonia (R03459, EC 3.5.4.26). Catalysed by diaminohydroxyphosphoribosylaminopyrimidine deaminase / 5-amino-6-(5-phosphoribosylamino)uracil reductase: ABLAC_35570.
(3) 5-Amino-6-(5'-phosphoribosylamino)uracil <=> 5-Amino-6-(5'-phospho-D-ribitylamino)uracil. 5-Amino-6-(5'-phospho-D-ribitylamino)uracil + NADP+ <=> 5-Amino-6-(5'-phosphoribosylamino)uracil + NADPH + H+ (R03458, EC 1.1.1.193). Catalysed by diaminohydroxyphosphoribosylaminopyrimidine deaminase / 5-amino-6-(5-phosphoribosylamino)uracil reductase: ABLAC_35570.
(4) 5-Amino-6-(5'-phospho-D-ribitylamino)uracil <=> 5-Amino-6-(1-D-ribitylamino)uracil. Reaction R07280. No gene is listed for this step.
(5) New starting compound: D-Ribulose 5-phosphate <=> L-3,4-Dihydroxybutan-2-one 4-phosphate. D-Ribulose 5-phosphate <=> L-3,4-Dihydroxybutan-2-one 4-phosphate + Formate (R07281, EC 4.1.99.12). Catalysed by 3,4-dihydroxy 2-butanone 4-phosphate synthase: ABLAC_30270; 3,4-dihydroxy 2-butanone 4-phosphate synthase / GTP cyclohydrolase II: ABLAC_00890.
(6) 5-Amino-6-(1-D-ribitylamino)uracil + L-3,4-Dihydroxybutan-2-one 4-phosphate <=> 6,7-Dimethyl-8-(D-ribityl)lumazine. 5-Amino-6-(1-D-ribitylamino)uracil + L-3,4-Dihydroxybutan-2-one 4-phosphate <=> 6,7-Dimethyl-8-(D-ribityl)lumazine + 2 H2O + Orthophosphate (R04457, EC 2.5.1.78). Catalysed by 6,7-dimethyl-8-ribityllumazine synthase: ABLAC_00880.
(7) 6,7-Dimethyl-8-(D-ribityl)lumazine <=> Riboflavin. 2 6,7-Dimethyl-8-(D-ribityl)lumazine <=> Riboflavin + 5-Amino-6-(1-D-ribitylamino)uracil (R00066, EC 2.5.1.9). Catalysed by riboflavin synthase: ABLAC_35550.
(8) Riboflavin <=> FMN. ATP + Riboflavin <=> ADP + FMN (R00549, EC 2.7.1.26). Catalysed by riboflavin kinase / FMN adenylyltransferase: ABLAC_37440.
(9) FMN <=> FAD. ATP + FMN <=> Diphosphate + FAD (R00161, EC 2.7.7.2). Catalysed by riboflavin kinase / FMN adenylyltransferase: ABLAC_37440.

Reaction sequence 59 (genes listed for only part of it):
(1) beta-D-Glucose 6-phosphate <=> D-Glucono-1,5-lactone 6-phosphate. Reaction R02736 or R10907. No gene is listed for this step.
(2) D-Glucono-1,5-lactone 6-phosphate <=> 6-Phospho-D-gluconate. D-Glucono-1,5-lactone 6-phosphate + H2O <=> 6-Phospho-D-gluconate (R02035, EC 3.1.1.31). Catalysed by 6-phosphogluconolactonase: ABLAC_14760.
(3) 6-Phospho-D-gluconate <=> D-Ribulose 5-phosphate. Reaction R01528 or R10221. No gene is listed for this step.
(4) D-Ribulose 5-phosphate <=> D-Xylulose 5-phosphate. Reaction R01529 (ABLAC_31420), as in step 4 of reaction sequence 27.
(5) From the product of step 3: D-Ribulose 5-phosphate <=> D-Ribose 5-phosphate. Reaction R01056 (ABLAC_27880), as in step 5 of reaction sequence 27.
(6) D-Ribose 5-phosphate + D-Xylulose 5-phosphate <=> Sedoheptulose 7-phosphate + D-Glyceraldehyde 3-phosphate. Reaction R01641 (ABLAC_23690), as in step 3 of reaction sequence 27.
(7) Sedoheptulose 7-phosphate + D-Glyceraldehyde 3-phosphate <=> D-Erythrose 4-phosphate + D-Fructose 6-phosphate. Reaction R08575 (ABLAC_14610), as in step 2 of reaction sequence 27.
(8) D-Erythrose 4-phosphate + D-Xylulose 5-phosphate <=> D-Fructose 6-phosphate + D-Glyceraldehyde 3-phosphate. Reaction R01067 (ABLAC_23690), as in step 1 of reaction sequence 27.
(9) D-Fructose 6-phosphate <=> alpha-D-Glucose 6-phosphate. alpha-D-Glucose 6-phosphate <=> D-Fructose 6-phosphate (R13199, EC 5.3.1.9). Catalysed by glucose-6-phosphate isomerase: ABLAC_36860.
(10) alpha-D-Glucose 6-phosphate <=> beta-D-Glucose 6-phosphate (R02739, EC 5.3.1.9). Catalysed by glucose-6-phosphate isomerase: ABLAC_36860.

Reaction sequence 60 (genes listed for only part of it):
(1) Chorismate <=> 4-Hydroxybenzoate. 4-Hydroxybenzoate + Pyruvate <=> Chorismate (R01302, EC 4.1.3.40). Catalysed by chorismate lyase: ABLAC_11110.
(2) 4-Hydroxybenzoate + all-trans-Polyprenyl diphosphate <=> 4-Hydroxy-3-polyprenylbenzoate. all-trans-Polyprenyl diphosphate + 4-Hydroxybenzoate <=> 4-Hydroxy-3-polyprenylbenzoate + Diphosphate (R05000, EC 2.5.1.39). Catalysed by 4-hydroxybenzoate polyprenyltransferase: ABLAC_11120.
(3) 4-Hydroxy-3-polyprenylbenzoate <=> 2-Polyprenylphenol. Reaction R04985. No gene is listed for this step.
(4) 2-Polyprenylphenol <=> 2-Polyprenyl-6-hydroxyphenol. 2-Polyprenylphenol + NADPH + H+ + Oxygen <=> 2-Polyprenyl-6-hydroxyphenol + NADP+ + H2O (R08768, EC 1.14.13.240). Catalysed by 2-polyprenylphenol 6-hydroxylase: ABLAC_18360.
(5) 2-Polyprenyl-6-hydroxyphenol <=> 2-Polyprenyl-6-methoxyphenol. 2-Polyprenyl-6-hydroxyphenol + S-Adenosyl-L-methionine <=> 2-Polyprenyl-6-methoxyphenol + S-Adenosyl-L-homocysteine (R08769, EC 2.1.1.222). Catalysed by 2-polyprenyl-6-hydroxyphenyl methylase / 3-demethylubiquinone-9 3-methyltransferase: ABLAC_37290.
(6) 2-Polyprenyl-6-methoxyphenol <=> 2-Methoxy-6-all-trans-polyprenyl-1,4-benzoquinol. 2-Polyprenyl-6-methoxyphenol + Oxygen <=> 2-Methoxy-6-all-trans-polyprenyl-1,4-benzoquinol + H2O (R12658, EC 1.14.13.-). Catalysed by 2-octaprenyl-6-methoxyphenol hydroxylase: ABLAC_18350.
(7) 2-Methoxy-6-all-trans-polyprenyl-1,4-benzoquinol <=> 5-Methoxy-2-methyl-3-(all-trans-polyprenyl)benzene-1,4-diol. S-Adenosyl-L-methionine + 2-Methoxy-6-all-trans-polyprenyl-1,4-benzoquinol <=> S-Adenosyl-L-homocysteine + 5-Methoxy-2-methyl-3-(all-trans-polyprenyl)benzene-1,4-diol (R09737, EC 2.1.1.201). Catalysed by demethylmenaquinone methyltransferase / 2-methoxy-6-polyprenyl-1,4-benzoquinol methylase: ABLAC_34390.
(8) 5-Methoxy-2-methyl-3-(all-trans-polyprenyl)benzene-1,4-diol <=> 3-Demethylubiquinol. 5-Methoxy-2-methyl-3-(all-trans-polyprenyl)benzene-1,4-diol + Reduced acceptor + Oxygen <=> 3-Demethylubiquinol + Acceptor + H2O (R12067, EC 1.14.99.60). Catalysed by 3-demethoxyubiquinol 3-hydroxylase: ABLAC_13730.
(9) 3-Demethylubiquinol <=> Ubiquinol. S-Adenosyl-L-methionine + 3-Demethylubiquinol <=> S-Adenosyl-L-homocysteine + Ubiquinol (R12657, EC 2.1.1.64). Catalysed by 2-polyprenyl-6-hydroxyphenyl methylase / 3-demethylubiquinone-9 3-methyltransferase: ABLAC_37290.

Reaction sequence 61 (genes listed for only part of it):
(1) D-Glyceraldehyde 3-phosphate + Pyruvate <=> 1-Deoxy-D-xylulose 5-phosphate. Pyruvate + D-Glyceraldehyde 3-phosphate <=> 1-Deoxy-D-xylulose 5-phosphate + CO2 (R05636, EC 2.2.1.7). Catalysed by 1-deoxy-D-xylulose-5-phosphate synthase: ABLAC_03980.
(2) 1-Deoxy-D-xylulose 5-phosphate <=> 2-C-Methyl-D-erythritol 4-phosphate. 2-C-Methyl-D-erythritol 4-phosphate + NADP+ <=> 1-Deoxy-D-xylulose 5-phosphate + NADPH + H+ (R05688, EC 1.1.1.267). Catalysed by 1-deoxy-D-xylulose-5-phosphate reductoisomerase: ABLAC_15950.
(3) 2-C-Methyl-D-erythritol 4-phosphate <=> 4-(Cytidine 5'-diphospho)-2-C-methyl-D-erythritol. 2-C-Methyl-D-erythritol 4-phosphate + CTP <=> 4-(Cytidine 5'-diphospho)-2-C-methyl-D-erythritol + Diphosphate (R05633, EC 2.7.7.60). Catalysed by 2-C-methyl-D-erythritol 4-phosphate cytidylyltransferase: ABLAC_27660.
(4) 4-(Cytidine 5'-diphospho)-2-C-methyl-D-erythritol <=> 2-Phospho-4-(cytidine 5'-diphospho)-2-C-methyl-D-erythritol. 4-(Cytidine 5'-diphospho)-2-C-methyl-D-erythritol + ATP <=> 2-Phospho-4-(cytidine 5'-diphospho)-2-C-methyl-D-erythritol + ADP (R05634, EC 2.7.1.148). Catalysed by 4-diphosphocytidyl-2-C-methyl-D-erythritol kinase: ABLAC_30200.
(5) 2-Phospho-4-(cytidine 5'-diphospho)-2-C-methyl-D-erythritol <=> 2-C-Methyl-D-erythritol 2,4-cyclodiphosphate. 2-Phospho-4-(cytidine 5'-diphospho)-2-C-methyl-D-erythritol <=> 2-C-Methyl-D-erythritol 2,4-cyclodiphosphate + CMP (R05637, EC 4.6.1.12). Catalysed by 2-C-methyl-D-erythritol 2,4-cyclodiphosphate synthase: ABLAC_15820.
(6) 2-C-Methyl-D-erythritol 2,4-cyclodiphosphate <=> 1-Hydroxy-2-methyl-2-butenyl 4-diphosphate. 2-C-Methyl-D-erythritol 2,4-cyclodiphosphate + 2 Reduced ferredoxin <=> 1-Hydroxy-2-methyl-2-butenyl 4-diphosphate + H2O + 2 Oxidized ferredoxin (R08689, EC 1.17.7.1). Catalysed by (E)-4-hydroxy-3-methylbut-2-enyl-diphosphate synthase: ABLAC_32810. Alternatively: 1-Hydroxy-2-methyl-2-butenyl 4-diphosphate + H2O + Oxidized flavodoxin <=> 2-C-Methyl-D-erythritol 2,4-cyclodiphosphate + Reduced flavodoxin (R10859, EC 1.17.7.3). Catalysed by (E)-4-hydroxy-3-methylbut-2-enyl-diphosphate synthase: ABLAC_32810.
(7) 1-Hydroxy-2-methyl-2-butenyl 4-diphosphate <=> Isopentenyl diphosphate. 1-Hydroxy-2-methyl-2-butenyl 4-diphosphate + 2 Reduced ferredoxin + 2 H+ <=> Isopentenyl diphosphate + 2 Oxidized ferredoxin + H2O (R05884, EC 1.17.7.4). Catalysed by 4-hydroxy-3-methylbut-2-en-1-yl diphosphate reductase: ABLAC_03290.
(8) Isopentenyl diphosphate <=> Dimethylallyl diphosphate. Reaction R01123. No gene is listed for this step.

Reaction sequence 62:
(1) Benzoate <=> (1R,6S)-1,6-Dihydroxycyclohexa-2,4-diene-1-carboxylate. Benzoate + NADH + H+ + Oxygen <=> (1R,6S)-1,6-Dihydroxycyclohexa-2,4-diene-1-carboxylate + NAD+ (R05621, EC 1.14.12.10). Catalysed by benzoate/toluate 1,2-dioxygenase reductase component: ABLAC_20310.
(2) (1R,6S)-1,6-Dihydroxycyclohexa-2,4-diene-1-carboxylate <=> Catechol. (1R,6S)-1,6-Dihydroxycyclohexa-2,4-diene-1-carboxylate + NAD+ <=> Catechol + NADH + CO2 + H+ (R00813, EC 1.3.1.25). Catalysed by dihydroxycyclohexadiene carboxylate dehydrogenase: ABLAC_20300.
(3) New starting compound: Toluate <=> cis-1,2-Dihydroxy-4-methylcyclohexa-3,5-diene-1-carboxylate. Toluate + Oxygen + NADH + H+ <=> cis-1,2-Dihydroxy-4-methylcyclohexa-3,5-diene-1-carboxylate + NAD+ (R05290, EC 1.14.12.-). Catalysed by benzoate/toluate 1,2-dioxygenase reductase component: ABLAC_20310.
(4) cis-1,2-Dihydroxy-4-methylcyclohexa-3,5-diene-1-carboxylate <=> 4-Methylcatechol. cis-1,2-Dihydroxy-4-methylcyclohexa-3,5-diene-1-carboxylate + NAD+ <=> 4-Methylcatechol + CO2 + NADH + H+ (R05292, EC 1.3.1.67). Catalysed by dihydroxycyclohexadiene carboxylate dehydrogenase: ABLAC_20300.
(5) New starting compound: o-Toluate <=> 1,2-Dihydroxy-6-methylcyclohexa-3,5-dienecarboxylate. o-Toluate + Oxygen + NADH + H+ <=> 1,2-Dihydroxy-6-methylcyclohexa-3,5-dienecarboxylate + NAD+ (R05428, EC 1.14.12.-). Catalysed by benzoate/toluate 1,2-dioxygenase reductase component: ABLAC_20310.
(6) 1,2-Dihydroxy-6-methylcyclohexa-3,5-dienecarboxylate <=> 2,3-Dihydroxytoluene. 1,2-Dihydroxy-6-methylcyclohexa-3,5-dienecarboxylate + NAD+ <=> 2,3-Dihydroxytoluene + NADH + CO2 + H+ (R05314, EC 1.3.1.68). Catalysed by dihydroxycyclohexadiene carboxylate dehydrogenase: ABLAC_20300.
(7) New starting compound: m-Methylbenzoate <=> 1,6-Dihydroxy-5-methylcyclohexa-2,4-dienecarboxylate. m-Methylbenzoate + NADH + Oxygen + H+ <=> 1,6-Dihydroxy-5-methylcyclohexa-2,4-dienecarboxylate + NAD+ (R05665, EC 1.14.12.-). Catalysed by benzoate/toluate 1,2-dioxygenase reductase component: ABLAC_20310.
(8) 1,6-Dihydroxy-5-methylcyclohexa-2,4-dienecarboxylate <=> 2,3-Dihydroxytoluene. 1,6-Dihydroxy-5-methylcyclohexa-2,4-dienecarboxylate + NAD+ <=> 2,3-Dihydroxytoluene + CO2 + NADH + H+ (R05309, EC 1.3.1.-). Catalysed by dihydroxycyclohexadiene carboxylate dehydrogenase: ABLAC_20300.

Reaction sequence 63 (genes listed for only part of it):
(1) Cob(II)yrinate a,c diamide <=> Adenosyl cobyrinate a,c diamide. 2 ATP + 2 Cob(II)yrinate a,c diamide + [Reduced NADPH---hemoprotein reductase] <=> 2 Triphosphate + 2 Adenosyl cobyrinate a,c diamide + [Oxidized NADPH---hemoprotein reductase] (R12184, EC 2.5.1.17). Catalysed by cob(I)alamin adenosyltransferase: ABLAC_06060.
(2) Adenosyl cobyrinate a,c diamide <=> Adenosyl cobyrinate hexaamide. Reaction R05225. No gene is listed for this step.
(3) Adenosyl cobyrinate hexaamide <=> Adenosyl cobinamide. Reaction R07302. No gene is listed for this step.
(4) Adenosyl cobinamide <=> Adenosyl cobinamide phosphate. Adenosyl cobinamide + ATP <=> Adenosyl cobinamide phosphate + ADP (R05221, EC 2.7.1.156). Catalysed by adenosylcobinamide kinase / adenosylcobinamide-phosphate guanylyltransferase: ABLAC_24930. Alternatively: Adenosyl cobinamide + GTP <=> Adenosyl cobinamide phosphate + GDP (R06558, EC 2.7.1.156). Catalysed by adenosylcobinamide kinase / adenosylcobinamide-phosphate guanylyltransferase: ABLAC_24930.
(5) Adenosyl cobinamide phosphate <=> Adenosine-GDP-cobinamide. Adenosyl cobinamide phosphate + GTP <=> Adenosine-GDP-cobinamide + Diphosphate (R05222, EC 2.7.7.62). Catalysed by adenosylcobinamide kinase / adenosylcobinamide-phosphate guanylyltransferase: ABLAC_24930.
(6) New starting compound: Dimethylbenzimidazole <=> N1-(5-Phospho-alpha-D-ribosyl)-5,6-dimethylbenzimidazole. Nicotinate D-ribonucleotide + Dimethylbenzimidazole <=> Nicotinate + N1-(5-Phospho-alpha-D-ribosyl)-5,6-dimethylbenzimidazole + H+ (R04148, EC 2.4.2.21). Catalysed by nicotinate-nucleotide--dimethylbenzimidazole phosphoribosyltransferase: ABLAC_24940.
(7) N1-(5-Phospho-alpha-D-ribosyl)-5,6-dimethylbenzimidazole <=> alpha-Ribazole. N1-(5-Phospho-alpha-D-ribosyl)-5,6-dimethylbenzimidazole + H2O <=> alpha-Ribazole + Orthophosphate (R04594, EC 3.1.3.73). Catalysed by alpha-ribazole phosphatase: ABLAC_24950.
(8) Adenosine-GDP-cobinamide + alpha-Ribazole <=> Cobamide coenzyme. Cobamide coenzyme + GMP <=> Adenosine-GDP-cobinamide + alpha-Ribazole (R05223, EC 2.7.8.26). Catalysed by adenosylcobinamide-GDP ribazoletransferase: ABLAC_24970.

Reaction sequence 64:
(1) L-Glutamine <=> Carbamoyl phosphate. 2 ATP + L-Glutamine + HCO3- + H2O <=> 2 ADP + Orthophosphate + L-Glutamate + Carbamoyl phosphate (R00575, EC 6.3.5.5). Catalysed by carbamoyl-phosphate synthase large subunit: ABLAC_08120; carbamoyl-phosphate synthase small subunit: ABLAC_08130.
(2) Carbamoyl phosphate <=> N-Carbamoyl-L-aspartate. Carbamoyl phosphate + L-Aspartate <=> Orthophosphate + N-Carbamoyl-L-aspartate (R01397, EC 2.1.3.2). Catalysed by aspartate carbamoyltransferase catalytic subunit: ABLAC_20070.
(3) N-Carbamoyl-L-aspartate <=> (S)-Dihydroorotate. (S)-Dihydroorotate + H2O <=> N-Carbamoyl-L-aspartate (R01993, EC 3.5.2.3). Catalysed by dihydroorotase: ABLAC_18600, ABLAC_20080.
(4) (S)-Dihydroorotate <=> Orotate. (S)-Dihydroorotate + Quinone <=> Orotate + Hydroquinone (R01868, EC 1.3.5.2). Catalysed by dihydroorotate dehydrogenase: ABLAC_12500.
(5) Orotate + 5-Phospho-alpha-D-ribose 1-diphosphate <=> Orotidine 5'-phosphate. Orotidine 5'-phosphate + Diphosphate <=> Orotate + 5-Phospho-alpha-D-ribose 1-diphosphate (R01870, EC 2.4.2.10). Catalysed by orotate phosphoribosyltransferase: ABLAC_01570.
(6) Orotidine 5'-phosphate <=> UMP. Orotidine 5'-phosphate <=> UMP + CO2 (R00965, EC 4.1.1.23). Catalysed by orotidine-5'-phosphate decarboxylase: ABLAC_24260.

Reaction sequence 65 (genes listed for only part of it):
(1) L-Leucine <=> 4-Methyl-2-oxopentanoate. L-Leucine + 2-Oxoglutarate <=> 4-Methyl-2-oxopentanoate + L-Glutamate (R01090, EC 2.6.1.42). Catalysed by branched-chain amino acid aminotransferase: ABLAC_05790.
(2) 4-Methyl-2-oxopentanoate + Enzyme N6-(lipoyl)lysine => [Dihydrolipoyllysine-residue (2-methylpropanoyl)transferase] S-(3-methylbutanoyl)dihydrolipoyllysine. Reaction R07601 then R07602. No gene is listed for this step.
(3) [Dihydrolipoyllysine-residue (2-methylpropanoyl)transferase] S-(3-methylbutanoyl)dihydrolipoyllysine <=> 3-Methylbutanoyl-CoA + Enzyme N6-(dihydrolipoyl)lysine. Reaction R04097. No gene is listed for this step.
(4) Enzyme N6-(dihydrolipoyl)lysine <=> Enzyme N6-(lipoyl)lysine. Reaction R07618 (ABLAC_05200, ABLAC_07910, ABLAC_25490), as in step 6 of reaction sequence 3.
(5) From the product of step 3: 3-Methylbutanoyl-CoA <=> 3-Methylcrotonyl-CoA. 3-Methylbutanoyl-CoA + FAD <=> 3-Methylcrotonyl-CoA + FADH2 (R04095, EC 1.3.8.4, 1.3.8.7). Catalysed by acyl-CoA dehydrogenase: ABLAC_04990, ABLAC_19490, ABLAC_24730, ABLAC_27460; isovaleryl-CoA dehydrogenase: ABLAC_22160.
(6) 3-Methylcrotonyl-CoA <=> 3-Methylglutaconyl-CoA. ATP + 3-Methylcrotonyl-CoA + HCO3- <=> ADP + Orthophosphate + 3-Methylglutaconyl-CoA (R04138, EC 6.4.1.4). Catalysed by 3-methylcrotonyl-CoA carboxylase alpha subunit: ABLAC_22130; 3-methylcrotonyl-CoA carboxylase beta subunit: ABLAC_22150.
(7) 3-Methylglutaconyl-CoA <=> (S)-3-Hydroxy-3-methylglutaryl-CoA. (S)-3-Hydroxy-3-methylglutaryl-CoA <=> 3-Methylglutaconyl-CoA + H2O (R02085, EC 4.2.1.18). Catalysed by methylglutaconyl-CoA hydratase: ABLAC_22140.
(8) (S)-3-Hydroxy-3-methylglutaryl-CoA <=> Acetoacetate. (S)-3-Hydroxy-3-methylglutaryl-CoA <=> Acetyl-CoA + Acetoacetate (R01360, EC 4.1.3.4). Catalysed by hydroxymethylglutaryl-CoA lyase: ABLAC_22120.

Reaction sequence 66 (genes listed for only part of it):
(1) L-Aspartate <=> Iminoaspartate. L-Aspartate + Oxygen <=> Iminoaspartate + Hydrogen peroxide (R00481, EC 1.4.3.16). Catalysed by L-aspartate oxidase: ABLAC_09450. Alternatively: L-Aspartate + NAD+ <=> Iminoaspartate + NADH + H+ (R07410, EC 1.4.1.21). Catalysed by aspartate dehydrogenase: ABLAC_17220. Alternatively: L-Aspartate + NADP+ <=> Iminoaspartate + NADPH + H+ (R07407, EC 1.4.1.21). Catalysed by aspartate dehydrogenase: ABLAC_17220.
(2) Iminoaspartate <=> Quinolinate. Quinolinate + 2 H2O + Orthophosphate <=> Iminoaspartate + Glycerone phosphate (R04292, EC 2.5.1.72). Catalysed by quinolinate synthase: ABLAC_31330.
(3) Quinolinate <=> Nicotinate D-ribonucleotide. Nicotinate D-ribonucleotide + Diphosphate + CO2 <=> Quinolinate + 5-Phospho-alpha-D-ribose 1-diphosphate (R03348, EC 2.4.2.19). Catalysed by nicotinate-nucleotide pyrophosphorylase (carboxylating): ABLAC_37180.
(4) Nicotinate D-ribonucleotide <=> Deamino-NAD+. Reaction R03005. No gene is listed for this step.
(5) Deamino-NAD+ <=> NAD+. ATP + Deamino-NAD+ + L-Glutamine + H2O <=> AMP + Diphosphate + NAD+ + L-Glutamate (R00257, EC 6.3.5.1). Catalysed by NAD+ synthase (glutamine-hydrolysing): ABLAC_29990.

Reaction sequence 67 (genes listed for only part of it):
(1) D-Erythrose 4-phosphate <=> 4-Phospho-D-erythronate. Reaction R01825. No gene is listed for this step.
(2) 4-Phospho-D-erythronate <=> 2-Oxo-3-hydroxy-4-phosphobutanoate. 4-Phospho-D-erythronate + NAD+ <=> 2-Oxo-3-hydroxy-4-phosphobutanoate + NADH + H+ (R04210, EC 1.1.1.290). Catalysed by erythronate-4-phosphate dehydrogenase: ABLAC_08580.

The pathway described above: Metabolic pathways - Acinetobacter baumannii LAC-4
KEGG pathway abal01100
